Path2Models BMID000000141094: alpha-Linolenic acid metabolism
Organism: Burkholderia cepacia (strain J2315 / LMG 16656)
10 reactions and 23 genes.
The model assigns no subsystems; reactions are grouped by the KEGG pathway of their KEGG reaction, so a group may be only a fragment of its pathway. Arrows are two-way because the pipeline did not curate directions.

1. R07899, EC 2.3.1.16
   CoA + OPC4-3-ketoacyl-CoA <=> acetyl-CoA(4-) + jasmonoyl-CoA  (intracellular)
   Genes: BCAL0886 or MetaCyc_GJI4_7090_MONOMER or MetaCyc_GJI4_6210_MONOMER or MetaCyc_GJI4_431_MONOMER

2. R07902, EC 3.1.2.20, 3.2.1.-
   H2O + jasmonoyl-CoA <=> H(+) + CoA + (+)-7-iso-jasmonate  (intracellular)
   Genes: MetaCyc_GJI4_2027_MONOMER

3. R07895, EC 2.3.1.16
   CoA + OPC6-3-ketoacyl-CoA <=> acetyl-CoA(4-) + OPC4-CoA  (intracellular)
   Genes: BCAL0886 or MetaCyc_GJI4_7090_MONOMER or MetaCyc_GJI4_6210_MONOMER or MetaCyc_GJI4_431_MONOMER

4. R07891, EC 2.3.1.16
   CoA + OPC8-3-ketoacyl-CoA <=> acetyl-CoA(4-) + OPC6-CoA  (intracellular)
   Genes: BCAL0886 or MetaCyc_GJI4_7090_MONOMER or MetaCyc_GJI4_6210_MONOMER or MetaCyc_GJI4_431_MONOMER

5. R07893, EC 4.2.1.17, 4.2.1.74
   H2O + OPC6-trans-2-enoyl-CoA <=> OPC6-3-hydroxyacyl-CoA  (intracellular)
   Genes: MetaCyc_GJI4_4202_MONOMER or MetaCyc_GJI4_4827_MONOMER or MetaCyc_GJI4_5258_MONOMER or MetaCyc_GJI4_5260_MONOMER or MetaCyc_GJI4_5337_MONOMER or MetaCyc_GJI4_5820_MONOMER or MetaCyc_GJI4_5821_MONOMER or MetaCyc_GJI4_6066_MONOMER or MetaCyc_GJI4_6335_MONOMER or MetaCyc_GJI4_715_MONOMER or MetaCyc_GJI4_744_MONOMER or MetaCyc_GJI4_912_MONOMER or MetaCyc_GJI4_2375_MONOMER or MetaCyc_GJI4_430_MONOMER or MetaCyc_GJI4_433_MONOMER

6. R07894, EC 1.1.1.211, 1.1.1.35
   H(+) + NADH(2-) + OPC6-3-ketoacyl-CoA <=> OPC6-3-hydroxyacyl-CoA + NAD(+)  (intracellular)
   Genes: MetaCyc_GJI4_4278_MONOMER or MetaCyc_GJI4_5924_MONOMER or MetaCyc_GJI4_744_MONOMER or MetaCyc_GJI4_1265_MONOMER

7. R07890, EC 1.1.1.211, 1.1.1.35
   H(+) + NADH(2-) + OPC8-3-ketoacyl-CoA <=> OPC8-3-hydroxyacyl-CoA + NAD(+)  (intracellular)
   Genes: MetaCyc_GJI4_4278_MONOMER or MetaCyc_GJI4_5924_MONOMER or MetaCyc_GJI4_744_MONOMER or MetaCyc_GJI4_1265_MONOMER

8. R07889, EC 4.2.1.17, 4.2.1.74
   H2O + OPC8-trans-2-enoyl-CoA <=> OPC8-3-hydroxyacyl-CoA  (intracellular)
   Genes: MetaCyc_GJI4_4202_MONOMER or MetaCyc_GJI4_4827_MONOMER or MetaCyc_GJI4_5258_MONOMER or MetaCyc_GJI4_5260_MONOMER or MetaCyc_GJI4_5337_MONOMER or MetaCyc_GJI4_5820_MONOMER or MetaCyc_GJI4_5821_MONOMER or MetaCyc_GJI4_6066_MONOMER or MetaCyc_GJI4_6335_MONOMER or MetaCyc_GJI4_715_MONOMER or MetaCyc_GJI4_744_MONOMER or MetaCyc_GJI4_912_MONOMER or MetaCyc_GJI4_2375_MONOMER or MetaCyc_GJI4_430_MONOMER or MetaCyc_GJI4_433_MONOMER

9. R07898, EC 1.1.1.211, 1.1.1.35
   H(+) + NADH(2-) + OPC4-3-ketoacyl-CoA <=> OPC4-3-hydroxyacyl-CoA + NAD(+)  (intracellular)
   Genes: MetaCyc_GJI4_4278_MONOMER or MetaCyc_GJI4_5924_MONOMER or MetaCyc_GJI4_744_MONOMER or MetaCyc_GJI4_1265_MONOMER

10. R07897, EC 4.2.1.17, 4.2.1.74
   H2O + OPC4-trans-2-enoyl-CoA <=> OPC4-3-hydroxyacyl-CoA  (intracellular)
   Genes: MetaCyc_GJI4_4202_MONOMER or MetaCyc_GJI4_4827_MONOMER or MetaCyc_GJI4_5258_MONOMER or MetaCyc_GJI4_5260_MONOMER or MetaCyc_GJI4_5337_MONOMER or MetaCyc_GJI4_5820_MONOMER or MetaCyc_GJI4_5821_MONOMER or MetaCyc_GJI4_6066_MONOMER or MetaCyc_GJI4_6335_MONOMER or MetaCyc_GJI4_715_MONOMER or MetaCyc_GJI4_744_MONOMER or MetaCyc_GJI4_912_MONOMER or MetaCyc_GJI4_2375_MONOMER or MetaCyc_GJI4_430_MONOMER or MetaCyc_GJI4_433_MONOMER